MetaCyc:L-tyrosine biosynthesis II in an organism or community that the file does not name
Subsystem of Model Exported from COBRA Toolbox (emilpaulitz/PCM), a genome-scale metabolic model of an organism or community that the file does not name. It holds 4 reactions and 4 genes.

- NADP+ + Arogenate → NADPH + CO2, carbon dioxide + L-Tyrosine in the chloroplast. L-arogenate:NADP+ oxidoreductase (EC 1.3.1.78), encoded by ATCol_0_1G24080. Rhea 15417, 15418; KEGG R00733; MetaNetX MNXR106659.
- Chorismate ⇌ Prephenate in the chloroplast. Chorismate pyruvatemutase (EC 5.4.99.5), encoded by ATCol_0_3G36980. Rhea 13897, 13898; KEGG R01715; MetaNetX MNXR153200.
- alpha-Ketoglutarate, 2-Oxoglutarate + Arogenate ⇌ Glutamate + Prephenate in the chloroplast. L-arogenate:2-oxoglutarate aminotransferase (EC 2.6.1.79), encoded by ATCol_0_2G27900. Rhea 22880, 22881; KEGG R07276; MetaNetX MNXR149850.
- Oxaloacetate + Arogenate ⇌ Aspartate + Prephenate in the chloroplast. L-arogenate:2-oxoglutarate aminotransferase (EC 2.6.1.57, 2.6.1.78), encoded by At2g22250. Rhea 20445, 20446; KEGG R01731; MetaNetX MNXR147400. Imported from aragem model, gpr from Uniprot